Glutamate metabolism in Enterococcus faecium UAA1024
Subsystem of AGORA2 Enterococcus faecium UAA1024, a genome-scale metabolic model of Enterococcus faecium UAA1024, version 2.01. It holds 6 reactions and 6 genes.

- D-Glutamate ⇌ L-glutamate in the cytosol. glutamate racemase (EC 5.1.1.3), encoded by 1158550.3.912.peg.
- 2-Oxoglutarate + L-alanine ⇌ L-glutamate + Pyruvate in the cytosol. L-Alanine Transaminase (EC 2.6.1.2), encoded by 1158550.3.1025.peg.
- ATP + L-glutamate + Ammonium → ADP + L-glutamine + H+ + phosphate in the cytosol. Glutamine Synthetase (EC 6.3.1.2), encoded by 1158550.3.2732_18.peg.
- L-glutamine + H2O → L-glutamate + Ammonium in the cytosol. glutaminase (EC 1.4.1.13, 1.4.7.1, 3.5.1.2, 3.5.1.38, 4.3.3.6, 6.3.4.2, 6.3.5.2, 6.3.5.4, 6.3.5.5), encoded by 1158550.3.739.peg.
- L-glutamate + H+ → 4-Aminobutanoate + CO2 in the cytosol. Glutamate Decarboxylase (EC 4.1.1.15), encoded by U9W_RS01445.
- L-glutamate + H2O + NADP+ ⇌ 2-Oxoglutarate + H+ + NADPH + Ammonium in the cytosol. glutamate dehydrogenase (NADP) (EC 1.4.1.4), encoded by 1158550.3.1420_8.peg.

Genes: 1158550.3.1025.peg, 1158550.3.2732_18.peg, U9W_RS01445, 1158550.3.1420_8.peg, 1158550.3.739.peg, 1158550.3.912.peg